One subsystem of Path2Models BMID000000140671, a genome-scale metabolic model of Clostridium botulinum (strain Okra / Type B1): 2 reactions and 10 genes.
The model assigns no subsystems; reactions are grouped by the KEGG pathway of their KEGG reaction, so a group may be only a fragment of its pathway. Arrows are two-way because the pipeline did not curate directions.

- H(+) + D-alanyl-D-alanine + ADP + phosphate ⇌ 2 D-alanine zwitterion + ATP in the intracellular. D-alanine:D-alanine ligase (ADP-forming) (EC 6.3.2.4), encoded by CLD_0290 or MetaCyc_GCNI_527_MONOMER.
- D-alanine zwitterion ⇌ L-alanine zwitterion in the intracellular. alanine racemase (EC 5.1.1.1), encoded by CLD_0476 or CLD_1110 or CLD_2898 or MetaCyc_GCNI_1962_MONOMER or MetaCyc_GCNI_1991_MONOMER or MetaCyc_GCNI_342_MONOMER or MetaCyc_GCNI_1715_MONOMER or MetaCyc_GCNI_3495_MONOMER.

Subsystem: D-Alanine metabolism